ecModel_batch (SysBioChalmers/EnzymeConstrained_humanModels): Miscellaneous
Organism: Homo sapiens
116 reactions and 36 genes.

- H2O + triphosphate -> H+ + Pi + PPi in the cytosol. HMR_5363 (EC 3.6.1.25), no gene assigned.
- H2O + triphosphate -> H+ + Pi + PPi in the mitochondria. HMR_8617, no gene assigned.
- NH4+ -> H+ + NH3 in the extracellular. HMR_5128, no gene assigned.
- H+ + NH3 -> NH4+ in the extracellular. (reversible), no gene assigned.
- CO2 + H2O -> pmet_HMR_3955 in the cytosol. (arm), encoded by CA12 or CA9 or NAE1 or CA5B or CA8.
- 6.6138e-11 prot_O43570 [extracellular] + pmet_HMR_3955 [cytosol] -> H+ [cytosol] + HCO3- [cytosol]. (No1), encoded by CA12.
- 6.6138e-11 prot_Q16790 [extracellular] + pmet_HMR_3955 [cytosol] -> H+ [cytosol] + HCO3- [cytosol]. (No2), encoded by CA9.
- 6.6138e-11 prot_Q13564 [extracellular] + pmet_HMR_3955 [cytosol] -> H+ [cytosol] + HCO3- [cytosol]. (No3), encoded by NAE1.
- 6.6138e-11 prot_Q9Y2D0 [extracellular] + pmet_HMR_3955 [cytosol] -> H+ [cytosol] + HCO3- [cytosol]. (No4), encoded by CA5B.
- 6.6138e-11 prot_P35219 [extracellular] + pmet_HMR_3955 [cytosol] -> H+ [cytosol] + HCO3- [cytosol]. (No5), encoded by CA8.
- 2 H2O2 [peroxisome] + 2.5602e-09 prot_P04040 [extracellular] -> 2 H2O [peroxisome] + O2 [peroxisome]. (No1), encoded by CAT.
- H2O2 + methanol -> pmet_HMR_4201 in the cytosol. (arm), encoded by PRDX6 or CAT or PXDN.
- 2.9026e-07 prot_P30041 [extracellular] + pmet_HMR_4201 [cytosol] -> formaldehyde [cytosol] + 2 H2O [cytosol]. (No1), encoded by PRDX6.
- 1.2801e-09 prot_P04040 [extracellular] + pmet_HMR_4201 [cytosol] -> formaldehyde [cytosol] + 2 H2O [cytosol]. (No2), encoded by CAT.
- 4.5314e-05 prot_Q92626 [extracellular] + pmet_HMR_4201 [cytosol] -> formaldehyde [cytosol] + 2 H2O [cytosol]. (No3), encoded by PXDN.
- methanol + NAD+ -> pmet_HMR_4202 in the cytosol. (arm), encoded by PTGR3 or ADH5.
- 0.00057249 prot_Q8N4Q0 [extracellular] + pmet_HMR_4202 [cytosol] -> formaldehyde [cytosol] + H+ [cytosol] + NADH [cytosol]. (No1), encoded by PTGR3.
- 1.5288e-07 prot_P11766 [extracellular] + pmet_HMR_4202 [cytosol] -> formaldehyde [cytosol] + H+ [cytosol] + NADH [cytosol]. (No2), encoded by ADH5.
- CO2 + H2O -> pmet_HMR_5406 in the cytosol. (arm), encoded by CA12 or CA9 or NAE1 or CA5B or CA8.
- 6.6138e-11 prot_O43570 [extracellular] + pmet_HMR_5406 [cytosol] -> carbonate [cytosol]. (No1), encoded by CA12.
- carbonate -> pmet_HMR_5406_REV in the cytosol. (reversible) (arm), encoded by CA12 or CA9 or NAE1 or CA5B or CA8.
- 6.6138e-11 prot_O43570 [extracellular] + pmet_HMR_5406_REV [cytosol] -> CO2 [cytosol] + H2O [cytosol]. (reversible) (No1), encoded by CA12.
- 6.6138e-11 prot_Q16790 [extracellular] + pmet_HMR_5406_REV [cytosol] -> CO2 [cytosol] + H2O [cytosol]. (reversible) (No2), encoded by CA9.
- 6.6138e-11 prot_Q13564 [extracellular] + pmet_HMR_5406_REV [cytosol] -> CO2 [cytosol] + H2O [cytosol]. (reversible) (No3), encoded by NAE1.
- 6.6138e-11 prot_Q9Y2D0 [extracellular] + pmet_HMR_5406_REV [cytosol] -> CO2 [cytosol] + H2O [cytosol]. (reversible) (No4), encoded by CA5B.
- 6.6138e-11 prot_P35219 [extracellular] + pmet_HMR_5406_REV [cytosol] -> CO2 [cytosol] + H2O [cytosol]. (reversible) (No5), encoded by CA8.
- 6.6138e-11 prot_Q16790 [extracellular] + pmet_HMR_5406 [cytosol] -> carbonate [cytosol]. (No2), encoded by CA9.
- 6.6138e-11 prot_Q13564 [extracellular] + pmet_HMR_5406 [cytosol] -> carbonate [cytosol]. (No3), encoded by NAE1.
- 6.6138e-11 prot_Q9Y2D0 [extracellular] + pmet_HMR_5406 [cytosol] -> carbonate [cytosol]. (No4), encoded by CA5B.
- 6.6138e-11 prot_P35219 [extracellular] + pmet_HMR_5406 [cytosol] -> carbonate [cytosol]. (No5), encoded by CA8.
- H2O + PPi -> pmet_HMR_7794 in the nucleus. (arm), encoded by LHPP or PPA2 or PRUNE1 or PPA1.
- 4.9759e-06 prot_Q9H008 [extracellular] + pmet_HMR_7794 [nucleus] -> H+ [nucleus] + 2 Pi [nucleus]. (No1), encoded by LHPP.
- 4.9759e-06 prot_Q9H2U2 [extracellular] + pmet_HMR_7794 [nucleus] -> H+ [nucleus] + 2 Pi [nucleus]. (No2), encoded by PPA2.
- 4.9759e-06 prot_Q86TP1 [extracellular] + pmet_HMR_7794 [nucleus] -> H+ [nucleus] + 2 Pi [nucleus]. (No3), encoded by PRUNE1.
- 4.9759e-06 prot_Q15181 [extracellular] + pmet_HMR_7794 [nucleus] -> H+ [nucleus] + 2 Pi [nucleus]. (No4), encoded by PPA1.
- CO2 [mitochondria] + H2O [mitochondria] + 6.6138e-11 prot_Q9Y2D0 [extracellular] -> carbonate [mitochondria]. (No1), encoded by CA5B.
- carbonate [mitochondria] + 6.6138e-11 prot_Q9Y2D0 [extracellular] -> CO2 [mitochondria] + H2O [mitochondria]. (reversible) (No1), encoded by CA5B.
- H2O2 [lysosome] + methanol [lysosome] + 2.9026e-07 prot_P30041 [extracellular] -> formaldehyde [lysosome] + 2 H2O [lysosome]. (No1), encoded by PRDX6.
- H+ [cytosol] + NADPH [cytosol] + ubiquinone [cytosol] + 8.3417e-06 prot_Q16881 [extracellular] -> NADP+ [cytosol] + ubiquinol [cytosol]. Thioredoxin (Ubiquinone 10) Reductase (NADPH) (No1), encoded by TXNRD1.
- H+ [cytosol] + NADH [cytosol] + ubiquinone [cytosol] + 0.0013889 prot_Q16881 [extracellular] -> NAD+ [cytosol] + ubiquinol [cytosol]. Thioredoxin (Ubiquinone 10) Reductase (NADH) (No1), encoded by TXNRD1.
- 2 ferrocytochrome B5 + 2 H+ + O2 + palmitoyl-CoA -> pmet_r0510 in the cytosol. Steroyl Coenzyme A, Hydrogen-Donor:Oxygen Oxidoreductase Polyunsaturated Fatty Acid Biosynthesis (arm), encoded by SCD or SCD5.
- 0.00079365 prot_O00767 [extracellular] + pmet_r0510 [cytosol] -> 2 ferricytochrome B5 [cytosol] + 2 H2O [cytosol] + palmitoleoyl-CoA [cytosol]. Steroyl Coenzyme A, Hydrogen-Donor:Oxygen Oxidoreductase Polyunsaturated Fatty Acid Biosynthesis (No1), encoded by SCD.
- 0.00079365 prot_Q86SK9 [extracellular] + pmet_r0510 [cytosol] -> 2 ferricytochrome B5 [cytosol] + 2 H2O [cytosol] + palmitoleoyl-CoA [cytosol]. Steroyl Coenzyme A, Hydrogen-Donor:Oxygen Oxidoreductase Polyunsaturated Fatty Acid Biosynthesis (No2), encoded by SCD5.
- 2 ferrocytochrome B5 + 2 H+ + O2 + stearoyl-CoA -> pmet_r0511 in the cytosol. Steroyl Coenzyme A, Hydrogen-Donor:Oxygen Oxidoreductase Polyunsaturated Fatty Acid Biosynthesis (arm), encoded by SCD or SCD5.
- 0.00079365 prot_O00767 [extracellular] + pmet_r0511 [cytosol] -> 2 ferricytochrome B5 [cytosol] + 2 H2O [cytosol] + oleoyl-CoA [cytosol]. Steroyl Coenzyme A, Hydrogen-Donor:Oxygen Oxidoreductase Polyunsaturated Fatty Acid Biosynthesis (No1), encoded by SCD.
- 0.00079365 prot_Q86SK9 [extracellular] + pmet_r0511 [cytosol] -> 2 ferricytochrome B5 [cytosol] + 2 H2O [cytosol] + oleoyl-CoA [cytosol]. Steroyl Coenzyme A, Hydrogen-Donor:Oxygen Oxidoreductase Polyunsaturated Fatty Acid Biosynthesis (No2), encoded by SCD5.
- cholesterol [endoplasmic reticulum] + (2E)-hexadecenoyl-CoA [endoplasmic reticulum] + 2.69e-08 prot_P35610 [extracellular] -> cholesterol-ester-palmn [endoplasmic reticulum] + CoA [endoplasmic reticulum]. Sterol O-Acyltransferase (No1), encoded by SOAT1.
- sn-glycerol-3-phosphate + (2E)-hexadecenoyl-CoA -> pmet_r1186 in the cytosol. Glycerol-3-Phosphate 1-O-Acyltransferase (arm), encoded by GPAT3 or GPAT4.
- 0.0030259 prot_Q53EU6 [extracellular] + pmet_r1186 [cytosol] -> 1-acylglycerol-3P-palmn [cytosol] + CoA [cytosol]. Glycerol-3-Phosphate 1-O-Acyltransferase (No1), encoded by GPAT3.
- 0.0030259 prot_Q86UL3 [extracellular] + pmet_r1186 [cytosol] -> 1-acylglycerol-3P-palmn [cytosol] + CoA [cytosol]. Glycerol-3-Phosphate 1-O-Acyltransferase (No2), encoded by GPAT4.
- H2O + GM1 + 1.9069e-06 prot_P16278 -> galactose + GM2 in the extracellular. D-Galactosyl-N-Acetyl-D-Galactosaminyl- (N-Acetylneuraminyl)-D- Galactosyl-D-Glucosylceramide Galactohydrolase (No1), encoded by GLB1.
- butyryl-CoA + ubiquinone -> pmet_r1446 in the mitochondria. Acyl-CoA Oxidase (arm), encoded by ACOX3 or ACOX1.
- 0.0012346 prot_O15254 [extracellular] + pmet_r1446 [mitochondria] -> crotonyl-CoA [mitochondria] + ubiquinol [mitochondria]. Acyl-CoA Oxidase (No1), encoded by ACOX3.
- 0.0012346 prot_Q15067 [extracellular] + pmet_r1446 [mitochondria] -> crotonyl-CoA [mitochondria] + ubiquinol [mitochondria]. Acyl-CoA Oxidase (No2), encoded by ACOX1.
- 5-S-glutathionyl-L-dopa [extracellular] -> 5-S-glutathionyl-L-dopa [boundary]. Exchange of 5-S-Glutathionyl-L-Dopa, no gene assigned.
- 5-S-glutathionyl-L-dopa [boundary] -> 5-S-glutathionyl-L-dopa [extracellular]. Exchange of 5-S-Glutathionyl-L-Dopa (reversible), no gene assigned.
- 5-S-Cysteinylglycine Dopa [extracellular] -> 5-S-Cysteinylglycine Dopa [boundary]. Exchange of 5-S-Cysteinylglycine Dopa, no gene assigned.
- 5-S-Cysteinylglycine Dopa [boundary] -> 5-S-Cysteinylglycine Dopa [extracellular]. Exchange of 5-S-Cysteinylglycine Dopa (reversible), no gene assigned.
- Galactosyl Glucosyl Ceramide [extracellular] -> Galactosyl Glucosyl Ceramide [boundary]. Exchange of Galactosyl Glucosyl Ceramide, no gene assigned.
- Galactosyl Glucosyl Ceramide [boundary] -> Galactosyl Glucosyl Ceramide [extracellular]. Exchange of Galactosyl Glucosyl Ceramide (reversible), no gene assigned.
- GA1 [extracellular] -> GA1 [boundary]. Exchange of Gibberellin A1, no gene assigned.
- GA1 [boundary] -> GA1 [extracellular]. Exchange of Gibberellin A1 (reversible), no gene assigned.
- Ganglioside Gm1 [extracellular] -> Ganglioside Gm1 [boundary]. Exchange of Ganglioside Gm1, no gene assigned.
- Ganglioside Gm1 [boundary] -> Ganglioside Gm1 [extracellular]. Exchange of Ganglioside Gm1 (reversible), no gene assigned.
- GM1b [extracellular] -> GM1b [boundary]. Exchange of Gm1B, no gene assigned.
- GM1b [boundary] -> GM1b [extracellular]. Exchange of Gm1B (reversible), no gene assigned.
- GD1b [extracellular] -> GD1b [boundary]. Exchange of Gd1B, no gene assigned.
- GD1b [boundary] -> GD1b [extracellular]. Exchange of Gd1B (reversible), no gene assigned.
- GT1b [extracellular] -> GT1b [boundary]. Exchange of Gt1B, no gene assigned.
- GT1b [boundary] -> GT1b [extracellular]. Exchange of Gt1B (reversible), no gene assigned.
- 3 H2O + 6-[(1S,2R)-1,2-dihydroxy-3-triphosphooxypropyl]-7,8-dihydropterin + 2.8607e-07 prot_P05186 -> dihydroneopterin + 2 H+ + 3 Pi in the extracellular. 2-Amino-4-Hydroxy-6- (Erythro-1, 2, 3-Trihydroxypropyl) Dihydropteridine Triphosphate Phosphohydrolase (Alkaline Optimum) (No1), encoded by ALPL.
- dihydroneopterin + 2 H+ + 3 Pi + 2.8607e-07 prot_P05186 -> 3 H2O + 6-[(1S,2R)-1,2-dihydroxy-3-triphosphooxypropyl]-7,8-dihydropterin in the extracellular. 2-Amino-4-Hydroxy-6- (Erythro-1, 2, 3-Trihydroxypropyl) Dihydropteridine Triphosphate Phosphohydrolase (Alkaline Optimum) (reversible) (No1), encoded by ALPL.
- H2O + NAD+ + 3,4-dihydroxymandelaldehyde -> pmet_r0752 in the mitochondria. 3, 4-Dihydroxymandelaldehyde:NAD+ Oxidoreductase Tyrosine Metabolism (arm), encoded by ALDH3B1 or ALDH1A3.
- 6.132e-06 prot_P43353 [extracellular] + pmet_r0752 [mitochondria] -> 2 H+ [mitochondria] + NADH [mitochondria] + 3,4-dihydroxymandelate [mitochondria]. 3, 4-Dihydroxymandelaldehyde:NAD+ Oxidoreductase Tyrosine Metabolism (No1), encoded by ALDH3B1.
- 2 H+ + NADH + 3,4-dihydroxymandelate -> pmet_r0752_REV in the mitochondria. 3, 4-Dihydroxymandelaldehyde:NAD+ Oxidoreductase Tyrosine Metabolism (reversible) (arm), encoded by ALDH3B1 or ALDH1A3.
- 5.2411e-06 prot_P43353 [extracellular] + pmet_r0752_REV [mitochondria] -> H2O [mitochondria] + NAD+ [mitochondria] + 3,4-dihydroxymandelaldehyde [mitochondria]. 3, 4-Dihydroxymandelaldehyde:NAD+ Oxidoreductase Tyrosine Metabolism (reversible) (No1), encoded by ALDH3B1.
- H2O + NADP+ + 3,4-dihydroxymandelaldehyde -> pmet_r0753 in the mitochondria. 3, 4-Dihydroxymandelaldehyde:NADP+ Oxidoreductase Tyrosine Metabolism (arm), encoded by ALDH3B1 or ALDH1A3.
- 7.1592e-06 prot_P43353 [extracellular] + pmet_r0753 [mitochondria] -> 2 H+ [mitochondria] + NADPH [mitochondria] + 3,4-dihydroxymandelate [mitochondria]. 3, 4-Dihydroxymandelaldehyde:NADP+ Oxidoreductase Tyrosine Metabolism (No1), encoded by ALDH3B1.
- 7.1592e-06 prot_P47895 [extracellular] + pmet_r0753 [mitochondria] -> 2 H+ [mitochondria] + NADPH [mitochondria] + 3,4-dihydroxymandelate [mitochondria]. 3, 4-Dihydroxymandelaldehyde:NADP+ Oxidoreductase Tyrosine Metabolism (No2), encoded by ALDH1A3.
- 5.2411e-06 prot_P47895 [extracellular] + pmet_r0752_REV [mitochondria] -> H2O [mitochondria] + NAD+ [mitochondria] + 3,4-dihydroxymandelaldehyde [mitochondria]. 3, 4-Dihydroxymandelaldehyde:NAD+ Oxidoreductase Tyrosine Metabolism (reversible) (No2), encoded by ALDH1A3.
- 6.132e-06 prot_P47895 [extracellular] + pmet_r0752 [mitochondria] -> 2 H+ [mitochondria] + NADH [mitochondria] + 3,4-dihydroxymandelate [mitochondria]. 3, 4-Dihydroxymandelaldehyde:NAD+ Oxidoreductase Tyrosine Metabolism (No2), encoded by ALDH1A3.
- H2O + NAD+ + 3-methoxy-4-hydroxyphenylacetaldehyde -> pmet_r0754 in the mitochondria. 3-Methoxy-4-Hydroxyphenylacetaldehyde:NAD+ Oxidoreductase Tyrosine Metabolism (arm), encoded by ALDH3B1 or ALDH1A3.
- 6.132e-06 prot_P43353 [extracellular] + pmet_r0754 [mitochondria] -> 2 H+ [mitochondria] + NADH [mitochondria] + homovanillate [mitochondria]. 3-Methoxy-4-Hydroxyphenylacetaldehyde:NAD+ Oxidoreductase Tyrosine Metabolism (No1), encoded by ALDH3B1.
- 2 H+ + NADH + homovanillate -> pmet_r0754_REV in the mitochondria. 3-Methoxy-4-Hydroxyphenylacetaldehyde:NAD+ Oxidoreductase Tyrosine Metabolism (reversible) (arm), encoded by ALDH3B1 or ALDH1A3.
- 5.2411e-06 prot_P43353 [extracellular] + pmet_r0754_REV [mitochondria] -> H2O [mitochondria] + NAD+ [mitochondria] + 3-methoxy-4-hydroxyphenylacetaldehyde [mitochondria]. 3-Methoxy-4-Hydroxyphenylacetaldehyde:NAD+ Oxidoreductase Tyrosine Metabolism (reversible) (No1), encoded by ALDH3B1.
- H2O + NADP+ + 3-methoxy-4-hydroxyphenylacetaldehyde -> pmet_r0755 in the mitochondria. 3-Methoxy-4-Hydroxyphenylacetaldehyde:NADP+ Oxidoreductase Tyrosine Metabolism (arm), encoded by ALDH3B1 or ALDH1A3.
- 7.1592e-06 prot_P43353 [extracellular] + pmet_r0755 [mitochondria] -> 2 H+ [mitochondria] + NADPH [mitochondria] + homovanillate [mitochondria]. 3-Methoxy-4-Hydroxyphenylacetaldehyde:NADP+ Oxidoreductase Tyrosine Metabolism (No1), encoded by ALDH3B1.
- 7.1592e-06 prot_P47895 [extracellular] + pmet_r0755 [mitochondria] -> 2 H+ [mitochondria] + NADPH [mitochondria] + homovanillate [mitochondria]. 3-Methoxy-4-Hydroxyphenylacetaldehyde:NADP+ Oxidoreductase Tyrosine Metabolism (No2), encoded by ALDH1A3.
- 5.2411e-06 prot_P47895 [extracellular] + pmet_r0754_REV [mitochondria] -> H2O [mitochondria] + NAD+ [mitochondria] + 3-methoxy-4-hydroxyphenylacetaldehyde [mitochondria]. 3-Methoxy-4-Hydroxyphenylacetaldehyde:NAD+ Oxidoreductase Tyrosine Metabolism (reversible) (No2), encoded by ALDH1A3.
- 6.132e-06 prot_P47895 [extracellular] + pmet_r0754 [mitochondria] -> 2 H+ [mitochondria] + NADH [mitochondria] + homovanillate [mitochondria]. 3-Methoxy-4-Hydroxyphenylacetaldehyde:NAD+ Oxidoreductase Tyrosine Metabolism (No2), encoded by ALDH1A3.
- H2O + NAD+ + 3-methoxy-4-hydroxyphenylglycolaldehyde -> pmet_r0756 in the mitochondria. 3-Methoxy-4-Hydroxyphenylglycolaldehyde:NAD+ Oxidoreductase Tyrosine Metabolism (arm), encoded by ALDH3B1 or ALDH1A3.
- 6.132e-06 prot_P43353 [extracellular] + pmet_r0756 [mitochondria] -> 2 H+ [mitochondria] + NADH [mitochondria] + vanillylmandelate [mitochondria]. 3-Methoxy-4-Hydroxyphenylglycolaldehyde:NAD+ Oxidoreductase Tyrosine Metabolism (No1), encoded by ALDH3B1.
- 2 H+ + NADH + vanillylmandelate -> pmet_r0756_REV in the mitochondria. 3-Methoxy-4-Hydroxyphenylglycolaldehyde:NAD+ Oxidoreductase Tyrosine Metabolism (reversible) (arm), encoded by ALDH3B1 or ALDH1A3.
- 5.2411e-06 prot_P43353 [extracellular] + pmet_r0756_REV [mitochondria] -> H2O [mitochondria] + NAD+ [mitochondria] + 3-methoxy-4-hydroxyphenylglycolaldehyde [mitochondria]. 3-Methoxy-4-Hydroxyphenylglycolaldehyde:NAD+ Oxidoreductase Tyrosine Metabolism (reversible) (No1), encoded by ALDH3B1.
- H2O + NADP+ + 3-methoxy-4-hydroxyphenylglycolaldehyde -> pmet_r0757 in the mitochondria. 3-Methoxy-4-Hydroxyphenylglycolaldehyde:NADP+ Oxidoreductase Tyrosine Metabolism (arm), encoded by ALDH3B1 or ALDH1A3.
- 7.1592e-06 prot_P43353 [extracellular] + pmet_r0757 [mitochondria] -> 2 H+ [mitochondria] + NADPH [mitochondria] + vanillylmandelate [mitochondria]. 3-Methoxy-4-Hydroxyphenylglycolaldehyde:NADP+ Oxidoreductase Tyrosine Metabolism (No1), encoded by ALDH3B1.
- 7.1592e-06 prot_P47895 [extracellular] + pmet_r0757 [mitochondria] -> 2 H+ [mitochondria] + NADPH [mitochondria] + vanillylmandelate [mitochondria]. 3-Methoxy-4-Hydroxyphenylglycolaldehyde:NADP+ Oxidoreductase Tyrosine Metabolism (No2), encoded by ALDH1A3.
- 5.2411e-06 prot_P47895 [extracellular] + pmet_r0756_REV [mitochondria] -> H2O [mitochondria] + NAD+ [mitochondria] + 3-methoxy-4-hydroxyphenylglycolaldehyde [mitochondria]. 3-Methoxy-4-Hydroxyphenylglycolaldehyde:NAD+ Oxidoreductase Tyrosine Metabolism (reversible) (No2), encoded by ALDH1A3.
- 6.132e-06 prot_P47895 [extracellular] + pmet_r0756 [mitochondria] -> 2 H+ [mitochondria] + NADH [mitochondria] + vanillylmandelate [mitochondria]. 3-Methoxy-4-Hydroxyphenylglycolaldehyde:NAD+ Oxidoreductase Tyrosine Metabolism (No2), encoded by ALDH1A3.
- 4 H+ + uroporphyrinogen I + 0.00087627 prot_P06132 -> 4 CO2 + coproporphyrinogen I in the extracellular. Uroporphyrinogen I Carboxy-Lyase (No1), encoded by UROD.
- 4 CO2 + coproporphyrinogen I + 0.00087627 prot_P06132 -> 4 H+ + uroporphyrinogen I in the extracellular. Uroporphyrinogen I Carboxy-Lyase (reversible) (No1), encoded by UROD.
- 3 H+ [endoplasmic reticulum] + NADP+ [endoplasmic reticulum] + 3-keto-4-methylzymosterol [endoplasmic reticulum] + 4.7893e-05 prot_P56937 [extracellular] -> NADPH [endoplasmic reticulum] + 4alpha-methylzymosterol [endoplasmic reticulum]. Hydroxysteroid (17-Beta) Dehydrogenase 7 (No1), encoded by HSD17B7.
- NADPH [endoplasmic reticulum] + 4alpha-methylzymosterol [endoplasmic reticulum] + 0.00038052 prot_P56937 [extracellular] -> 3 H+ [endoplasmic reticulum] + NADP+ [endoplasmic reticulum] + 3-keto-4-methylzymosterol [endoplasmic reticulum]. Hydroxysteroid (17-Beta) Dehydrogenase 7 (reversible) (No1), encoded by HSD17B7.
- dADP + H2O + oxidized thioredoxin -> pmet_r1431 in the mitochondria. 2-Deoxyuridine 5-Diphosphate:Oxidized-Thioredoxin 2-Oxidoreductase (arm), encoded by (RRM2B and TXN2 and RRM1 and RRM2) or (RRM2B and TXN and RRM1 and RRM2).
- 0.00095785 prot_P23921 [extracellular] + 0.00095785 prot_P31350 [extracellular] + 0.00095785 prot_Q7LG56 [extracellular] + 0.00095785 prot_Q99757 [extracellular] + pmet_r1431 [mitochondria] -> ADP [mitochondria] + thioredoxin [mitochondria]. 2-Deoxyuridine 5-Diphosphate:Oxidized-Thioredoxin 2-Oxidoreductase (No1), encoded by RRM2B and TXN2 and RRM1 and RRM2.
- NADP+ + thioredoxin -> pmet_r1433 in the mitochondria. NADPH:Oxidized-Thioredoxin Oxidoreductase (arm), encoded by TXNRD2 or TXNRD1.
- 5.9647e-06 prot_Q9NNW7 [extracellular] + pmet_r1433 [mitochondria] -> H+ [mitochondria] + NADPH [mitochondria] + oxidized thioredoxin [mitochondria]. NADPH:Oxidized-Thioredoxin Oxidoreductase (No1), encoded by TXNRD2.
- dGDP + H2O + oxidized thioredoxin -> pmet_r1432 in the mitochondria. 2-Deoxyuridine 5-Diphosphate:Oxidized-Thioredoxin 2-Oxidoreductase (arm), encoded by (RRM2B and TXN2 and RRM1 and RRM2) or (RRM2B and TXN and RRM1 and RRM2).
- 0.00095785 prot_P23921 [extracellular] + 0.00095785 prot_P31350 [extracellular] + 0.00095785 prot_Q7LG56 [extracellular] + 0.00095785 prot_Q99757 [extracellular] + pmet_r1432 [mitochondria] -> GDP [mitochondria] + thioredoxin [mitochondria]. 2-Deoxyuridine 5-Diphosphate:Oxidized-Thioredoxin 2-Oxidoreductase (No1), encoded by RRM2B and TXN2 and RRM1 and RRM2.
- 0.00095785 prot_P23921 [extracellular] + 0.00095785 prot_P31350 [extracellular] + 0.00095785 prot_Q7LG56 [extracellular] + 0.00095785 prot_P10599 [extracellular] + pmet_r1432 [mitochondria] -> GDP [mitochondria] + thioredoxin [mitochondria]. 2-Deoxyuridine 5-Diphosphate:Oxidized-Thioredoxin 2-Oxidoreductase (No2), encoded by RRM2B and TXN and RRM1 and RRM2.
- 5.9647e-06 prot_Q16881 [extracellular] + pmet_r1433 [mitochondria] -> H+ [mitochondria] + NADPH [mitochondria] + oxidized thioredoxin [mitochondria]. NADPH:Oxidized-Thioredoxin Oxidoreductase (No2), encoded by TXNRD1.
- 0.00095785 prot_P23921 [extracellular] + 0.00095785 prot_P31350 [extracellular] + 0.00095785 prot_Q7LG56 [extracellular] + 0.00095785 prot_P10599 [extracellular] + pmet_r1431 [mitochondria] -> ADP [mitochondria] + thioredoxin [mitochondria]. 2-Deoxyuridine 5-Diphosphate:Oxidized-Thioredoxin 2-Oxidoreductase (No2), encoded by RRM2B and TXN and RRM1 and RRM2.
- H2O + 2,3-cyclic-UMP + 8.3333e-08 prot_P09543 -> H+ + 3-UMP in the extracellular. 2',3'-Cyclic-Nucleotide 3'-Phosphodiesterase (No1), encoded by CNP.
- H+ + 3-UMP + 8.3333e-08 prot_P09543 -> H2O + 2,3-cyclic-UMP in the extracellular. 2',3'-Cyclic-Nucleotide 3'-Phosphodiesterase (reversible) (No1), encoded by CNP.
- H2O + N-acetyl-seryl-aspartyl-lysyl-proline + 4.6764e-07 prot_P12821 -> N-acetyl-seryl-aspartate + lysyl-proline in the extracellular. Peptidyl-Dipeptidase A (No1), encoded by ACE.
- N-acetyl-seryl-aspartate + lysyl-proline + 4.6764e-07 prot_P12821 -> H2O + N-acetyl-seryl-aspartyl-lysyl-proline in the extracellular. Peptidyl-Dipeptidase A (reversible) (No1), encoded by ACE.

Genes: CA12, CA9, NAE1, CA5B, CA8, CAT, PRDX6, PXDN, PTGR3, ADH5, LHPP, PPA2, PRUNE1, PPA1, TXNRD1, SCD, SCD5, ALPL, ALDH3B1, ALDH1A3, UROD, HSD17B7, SOAT1, GPAT3, GPAT4, GLB1, RRM2B, TXN2, RRM1, RRM2, TXN, TXNRD2, ACOX3, ACOX1, CNP, ACE